Metabolite Repair in Escherichia coli (genome 562.22334)
Subsystem of BiGGr 562_22334, a genome-scale metabolic model of Escherichia coli (genome 562.22334). It holds 8 reactions and 2 genes.
The model file names no subsystems; reactions are grouped by the subsystem or pathway that their identifiers have in BiGG, VMH, KEGG or MetaCyc, so a group may be only a fragment of its pathway.

- ADP(3-) + (S)-NADPHX(4-) -> adenosine 5'-monophosphate(2-) + hydron + NADPH(4-) + phosphate in the cytosol. NADPHX dehydratase, encoded by ECAIKINI_03124.
- H2O + NADPH(4-) -> (R)-NADPHX(4-) in the cytosol. NADPH hydratase, encoded by ECAIKINI_00604.
- (R)-NADPHX(4-) <-> (S)-NADPHX(4-) in the cytosol. NADPHX epimerase, encoded by ECAIKINI_03124.
- H2O + NADPH(4-) -> (S)-NADPHX(4-) in the cytosol. NADPH hydratase, encoded by ECAIKINI_00604.
- H2O + NADH(2-) -> (R)-NADHX(2-) in the cytosol. NADH hydratase, encoded by ECAIKINI_00604.
- (S)-NADHX(2-) <-> (R)-NADHX(2-) in the cytosol. NADHX epimerase, encoded by ECAIKINI_03124.
- ADP(3-) + (S)-NADHX(2-) -> adenosine 5'-monophosphate(2-) + hydron + NADH(2-) + phosphate in the cytosol. NADHX dehydratase, encoded by ECAIKINI_03124.
- H2O + NADH(2-) -> (S)-NADHX(2-) in the cytosol. NADH hydratase, encoded by ECAIKINI_00604.